# Exopolysaccharide biosynthesis - Thalassolituus oleivorans R6-15
KEGG pathway tor00543
Organism: Thalassolituus oleivorans R6-15 (Prokaryotes > Bacteria > other Gammaproteobacteria > Thalassolituus)
The steps and any description are KEGG's general ones. This genome's genes are matched to them by orthology.
Class: Metabolism > Glycan biosynthesis and metabolism

Genes
- R615_05000: capsular polysaccharide biosynthesis protein [K03606; EC 2.7.8.31]
- R615_06595: serine O-acetyltransferase [K03819; EC 2.3.1.-]
- R615_02710: O-acyltransferase [K19294]
- R615_06600: serine O-acetyltransferase [K00640; EC 2.3.1.30]
- R615_06640: hexapeptide transferase [K00640; EC 2.3.1.30]
- R615_12660: serine O-acetyltransferase [K00640; EC 2.3.1.30]
